One subsystem of YL45 (AGStecher/OMM12-Resource), a genome-scale metabolic model of Turicimonas muris: 59 reactions and 3 genes.

- H2O + NADP + 2,5-Dioxopentanoate <=> 2 H+ + 2-Oxoglutarate + NADPH in the cytosol. 2,5-dioxopentanoate:NADP+ 5-oxidoreductase (EC 1.2.1.3, 1.1.1.70), encoded by QQQ96963_1.
- H2O + NAD + Acetaldehyde => 2 H+ + NADH + Acetate in the cytosol. Acetaldehyde:NAD+ oxidoreductase (EC 1.2.1.3, 1.1.1.70), encoded by QQQ96963_1.
- 2 H+ + NADH + beta-Alanine <=> H2O + NAD + 3-Aminopropanal in the cytosol. 3-aminopropanal:NAD+ oxidoreductase (EC 1.2.1.3, 1.1.1.70), encoded by QQQ96963_1.
- NAD + Glycerol <=> H+ + NADH + D-Glyceraldehyde in the cytosol. Glycerol:NAD+ oxidoreductase (EC 1.1.1.21, 1.1.1.139), encoded by QQQ97131_1.
- H2O + NAD + D-Glyceraldehyde => 2 H+ + NADH + Glycerate in the cytosol. D-Glyceraldehyde:NAD+ oxidoreductase (EC 1.2.1.3, 1.1.1.70), encoded by QQQ96963_1.
- ATP + CoA + Butyrate => PPi + H+ + AMP + Butyryl-CoA in the cytosol. Butanoate:CoA ligase (AMP-forming) (EC 6.2.1.2, 6.2.1.3), encoded by QQQ95969_1.
- ATP + CoA + Palmitate => PPi + H+ + AMP + Palmitoyl-CoA in the cytosol. Palmitate:CoA ligase (AMP-forming) (EC 6.2.1.2, 6.2.1.3), encoded by QQQ95969_1.
- H2O + NADP + 4-Aminobutanal => 2 H+ + NADPH + GABA in the cytosol. 4-Aminobutyraldehyde:NAD+ oxidoreductase (EC 1.2.1.3, 1.1.1.70), encoded by QQQ96963_1.
- H2O + NAD + 4-Aminobutanal => 2 H+ + NADH + GABA in the cytosol. 4-aminobutanal:NAD+ 1-oxidoreductase (EC 1.2.1.3, 1.1.1.70), encoded by QQQ96963_1.
- H2O + NAD + Indoleacetaldehyde <=> 2 H+ + NADH + Indoleacetate in the cytosol. Indole-3-acetaldehyde:NAD+ oxidoreductase (EC 1.2.1.3, 1.1.1.70), encoded by QQQ96963_1.
- H2O + NAD + 2-Propyn-1-al <=> 2 H+ + NADH + Propynoate in the cytosol. 2-Propyn-1-al:NAD+ oxidoreductase (EC 1.2.1.3, 1.1.1.70), encoded by QQQ96963_1.
- 2 H2O + NAD + Glucurone => 3 H+ + NADH + D-Glucarate in the cytosol. D-Glucuronolactone:NAD+ oxidoreductase (EC 1.2.1.3, 1.1.1.70), encoded by QQQ96963_1.
- H2O + NAD + 4-Trimethylammoniobutanal <=> 2 H+ + NADH + gamma-butyrobetaine in the cytosol. 4-Trimethylammoniobutanal:NAD+ 1-oxidoreductase (EC 1.2.1.3, 1.1.1.70), encoded by QQQ96963_1.
- H2O + NAD + Protocatechuatealdehyde <=> 2 H+ + NADH + Homoprotocatechuate in the cytosol. 3,4-Dihydroxyphenylacetaldehyde:NAD+ oxidoreductase (EC 1.2.1.3, 1.1.1.70), encoded by QQQ96963_1.
- H2O + NAD + 3-Oxo-2-methylpropanoate <=> 2 H+ + NADH + Methylmalonate in the cytosol. (S)-Methylmalonate semialdehyde:NAD+ oxidoreductase (EC 1.2.1.3, 1.1.1.70), encoded by QQQ96963_1.
- H2O + NAD + Imidazole acetaldehyde <=> 2 H+ + NADH + 4-Imidazoleacetate in the cytosol. Imidazole acetaldehyde:NAD+ oxidoreductase (EC 1.2.1.3, 1.1.1.70), encoded by QQQ96963_1.
- H2O + NAD + 3alpha,7alpha-Dihydroxy-5beta-cholestan-26-al <=> 2 H+ + NADH + 3alpha,7alpha-Dihydroxy-5beta-cholestanate in the cytosol. 3alpha,7alpha-Dihydroxy-5beta-cholestan-26-al:NAD+ oxidoreductase (EC 1.2.1.3, 1.1.1.70), encoded by QQQ96963_1.
- H2O + NAD + 3,4-Dihydroxymandelaldehyde <=> 2 H+ + NADH + Dihydroxymandelic acid in the cytosol. 3,4-Dihydroxymandelaldehyde:NAD+ oxidoreductase (EC 1.2.1.3, 1.1.1.70), encoded by QQQ96963_1.
- H2O + NAD + 3-Methoxy-4-hydroxyphenylglycolaldehyde <=> 2 H+ + NADH + Vanillylmandelic acid in the cytosol. 3-Methoxy-4-hydroxyphenylglycolaldehyde:NAD+ oxidoreductase (EC 1.2.1.3, 1.1.1.70), encoded by QQQ96963_1.
- H2O + NAD + 5-Hydroxyindoleacetaldehyde <=> 2 H+ + NADH + 5-Hydroxyindoleacetate in the cytosol. 5-Hydroxyindoleacetaldehyde:NAD+ oxidoreductase (EC 1.2.1.3, 1.1.1.70), encoded by QQQ96963_1.
- H2O + NAD + N4-Acetylaminobutanal <=> 2 H+ + NADH + 4-Acetamidobutanoate in the cytosol. N4-Acetylaminobutanal:NAD+ oxidoreductase (EC 1.2.1.3, 1.1.1.70), encoded by QQQ96963_1.
- H2O + NAD + 2-Chloroethanal <=> 2 H+ + NADH + Chloroacetic acid in the cytosol. Chloroacetaldehyde:NAD+ oxidoreductase (EC 1.2.1.3, 1.1.1.70), encoded by QQQ96963_1.
- H2O + NAD + Perillaldehyde <=> 2 H+ + NADH + Perillic acid in the cytosol. Aldehyde:NAD+ oxidoreductase (EC 1.2.1.3, 1.1.1.70), encoded by QQQ96963_1.
- ATP + CoA + fa1 => PPi + AMP + fa1coa in the cytosol. FACOAL140(ISO) (EC 6.2.1.2, 6.2.1.3), encoded by QQQ95969_1.
- ATP + CoA + fa4 => PPi + AMP + fa4coa in the cytosol. FACOAL150(anteiso) (EC 6.2.1.2, 6.2.1.3), encoded by QQQ95969_1.
- ATP + CoA + fa3 => PPi + AMP + fa3coa in the cytosol. FACOAL150(ISO) (EC 6.2.1.2, 6.2.1.3), encoded by QQQ95969_1.
- ATP + CoA + fa6 => PPi + AMP + fa6coa in the cytosol. FACOAL160(ISO) (EC 6.2.1.2, 6.2.1.3), encoded by QQQ95969_1.
- ATP + CoA + fa12 => PPi + AMP + fa12coa in the cytosol. FACOAL170(anteiso) (EC 6.2.1.2, 6.2.1.3), encoded by QQQ95969_1.
- ATP + CoA + fa11 => PPi + AMP + fa11coa in the cytosol. FACOAL170(ISO) (EC 6.2.1.2, 6.2.1.3), encoded by QQQ95969_1.
- ATP + CoA + Myristic acid => PPi + H+ + AMP + Myristoyl-CoA in the cytosol. acyl-coenzyme A ligase (EC 6.2.1.2, 6.2.1.3), encoded by QQQ95969_1.
- ATP [cytosol] + CoA [cytosol] + H+ [extracellular space] + Decanoate [extracellular space] => PPi [cytosol] + 2 H+ [cytosol] + AMP [cytosol] + Decanoyl-CoA [cytosol]. fatty-acid-CoA ligase (decanoate transport via vectoral Co-A coupling) (EC 6.2.1.2, 6.2.1.3), encoded by QQQ95969_1.
- ATP [cytosol] + CoA [cytosol] + H+ [extracellular space] + ddca [extracellular space] => PPi [cytosol] + 2 H+ [cytosol] + AMP [cytosol] + Lauroyl-CoA [cytosol]. fatty-acid-CoA ligase (dodecanoate transport via vectoral Co-A coupling) (EC 6.2.1.2, 6.2.1.3), encoded by QQQ95969_1.
- ATP [cytosol] + CoA [cytosol] + H+ [extracellular space] + Myristic acid [extracellular space] => PPi [cytosol] + 2 H+ [cytosol] + AMP [cytosol] + Myristoyl-CoA [cytosol]. fatty-acid-CoA ligase (tetradecanoate transport via vectoral Co-A coupling) (EC 6.2.1.2, 6.2.1.3), encoded by QQQ95969_1.
- ATP [cytosol] + CoA [cytosol] + H+ [extracellular space] + tetradecenoate [extracellular space] => PPi [cytosol] + H+ [cytosol] + AMP [cytosol] + Tetradecenoyl-CoA [cytosol]. fatty-acid-CoA ligase (tetradecenoate transport via vectoral Co-A coupling) (EC 6.2.1.2, 6.2.1.3), encoded by QQQ95969_1.
- ATP [cytosol] + CoA [cytosol] + H+ [extracellular space] + Palmitate [extracellular space] => PPi [cytosol] + 2 H+ [cytosol] + AMP [cytosol] + Palmitoyl-CoA [cytosol]. fatty-acid-CoA ligase (hexadecanoate transport via vectoral Co-A coupling) (EC 6.2.1.2, 6.2.1.3), encoded by QQQ95969_1.
- ATP [cytosol] + CoA [cytosol] + H+ [extracellular space] + hexadecenoate [extracellular space] => PPi [cytosol] + H+ [cytosol] + AMP [cytosol] + Hexadecenoyl-CoA [cytosol]. fatty-acid-CoA ligase (hexadecenoate transport via vectoral Co-A coupling) (EC 6.2.1.2, 6.2.1.3), encoded by QQQ95969_1.
- ATP [cytosol] + CoA [cytosol] + H+ [extracellular space] + ocdca [extracellular space] => PPi [cytosol] + 2 H+ [cytosol] + AMP [cytosol] + strcoa [cytosol]. fatty-acid-CoA ligase (octadecanoate transport via vectoral Co-A coupling) (EC 6.2.1.2, 6.2.1.3), encoded by QQQ95969_1.
- ATP [cytosol] + CoA [cytosol] + H+ [extracellular space] + octadecenoate [extracellular space] => PPi [cytosol] + H+ [cytosol] + AMP [cytosol] + Octadecenoyl-CoA [cytosol]. fatty-acid-CoA ligase (octadecenoate transport via vectoral Co-A coupling) (EC 6.2.1.2, 6.2.1.3), encoded by QQQ95969_1.
- ATP [cytosol] + CoA [cytosol] + H+ [extracellular space] + Hexanoate [extracellular space] => PPi [cytosol] + 2 H+ [cytosol] + AMP [cytosol] + Hexanoyl-CoA [cytosol]. fatty-acid-CoA ligase (hexanoate transport via vectoral Co-A coupling) (EC 6.2.1.2, 6.2.1.3), encoded by QQQ95969_1.
- ATP [cytosol] + CoA [cytosol] + H+ [extracellular space] + octanoate [extracellular space] => PPi [cytosol] + 2 H+ [cytosol] + AMP [cytosol] + Octanoyl-CoA [cytosol]. fatty-acid-CoA ligase (octanoate transport via vectoral Co-A coupling) (EC 6.2.1.2, 6.2.1.3), encoded by QQQ95969_1.
- ATP + CoA + octadecynoate => PPi + AMP + Octadecynoyl-CoA in the cytosol. fatty-acid--CoA ligase (octadecynoate) (EC 6.2.1.2, 6.2.1.3), encoded by QQQ95969_1.
- ATP + CoA + ocdca => PPi + H+ + AMP + strcoa in the cytosol. acyl-coenzyme A ligase (EC 6.2.1.2, 6.2.1.3), encoded by QQQ95969_1.
- ATP + CoA + ddca => PPi + H+ + AMP + Lauroyl-CoA in the cytosol. acyl-coenzyme A ligase (EC 6.2.1.2, 6.2.1.3), encoded by QQQ95969_1.
- ATP + CoA + Decanoate => PPi + H+ + AMP + Decanoyl-CoA in the cytosol. fatty-acid--CoA ligase (decanoate), peroxisomal (EC 6.2.1.2, 6.2.1.3), encoded by QQQ95969_1.
- H2O + NAD + octanal <=> 2 H+ + NADH + octanoate in the cytosol. 1-octanal dehydrogenase (NAD+) (EC 1.2.1.3, 1.1.1.70), encoded by QQQ96963_1.
- ATP + CoA + octanoate => PPi + H+ + AMP + Octanoyl-CoA in the cytosol. octanoyl-CoA ligase (EC 6.2.1.2, 6.2.1.3), encoded by QQQ95969_1.
- H2O + NAD + 1-Octanal <=> 2 H+ + NADH + octanoate in the cytosol. fatty aldehyde dehydrogenase (EC 1.2.1.3, 1.1.1.70), encoded by QQQ96963_1.
- ATP + CoA + Fatty acid (Iso-C16:1) <=> PPi + H+ + AMP + Iso-C16:1 CoA in the cytosol. fatty-acid--CoA ligase (Iso-C16:1) (EC 6.2.1.2, 6.2.1.3), encoded by QQQ95969_1.
- ATP + CoA + Fatty acid (Anteiso-C17:1) <=> PPi + H+ + AMP + Anteiso-C17:1 CoA in the cytosol. fatty-acid--CoA ligase (anteiso-C17:1) (EC 6.2.1.2, 6.2.1.3), encoded by QQQ95969_1.
- ATP + CoA + Fatty acid (Iso-C17:1) <=> PPi + H+ + AMP + Iso-C17:1 CoA in the cytosol. fatty-acid--CoA ligase (Iso-C17:1) (EC 6.2.1.2, 6.2.1.3), encoded by QQQ95969_1.
- ATP + CoA + fa1 => PPi + AMP + Iso-C14:0 CoA in the cytosol. fatty-acid--CoA ligase (Iso-C14:0) (EC 6.2.1.2, 6.2.1.3), encoded by QQQ95969_1.
- ATP + CoA + fa4 => PPi + AMP + Anteiso-C15:0 CoA in the cytosol. fatty-acid--CoA ligase (anteiso-C15:0) (EC 6.2.1.2, 6.2.1.3), encoded by QQQ95969_1.
- ATP + CoA + fa3 => PPi + AMP + Iso-C15:0 CoA in the cytosol. fatty-acid--CoA ligase (Iso-C15:0) (EC 6.2.1.2, 6.2.1.3), encoded by QQQ95969_1.
- ATP + CoA + fa6 => PPi + AMP + Iso-C16:0 CoA in the cytosol. fatty-acid--CoA ligase (Iso-C16:0) (EC 6.2.1.2, 6.2.1.3), encoded by QQQ95969_1.
- ATP + CoA + fa11 => PPi + AMP + Iso-C17:0 CoA in the cytosol. fatty-acid--CoA ligase (Iso-C17:0) (EC 6.2.1.2, 6.2.1.3), encoded by QQQ95969_1.
- ATP + CoA + Oleate => PPi + H+ + AMP + cis-octadec-9-enoyl-coa in the cytosol. acyl coa transferase (c18:1(c9)) (EC 6.2.1.2, 6.2.1.3), encoded by QQQ95969_1.
- H2O + NADP + Acetaldehyde => 2 H+ + NADPH + Acetate in the cytosol. aldehyde dehydrogenase, putative / antiquitin, putative (EC 1.2.1.3, 1.1.1.70), encoded by QQQ96963_1.
- H2O + NAD + 3-Butyn-1-al <=> 2 H+ + NADH + 3-Butynoate in the cytosol. 3-Butyn-1-al:NAD+ oxidoreductase (EC 1.2.1.3, 1.1.1.70), encoded by QQQ96963_1.
- H2O + NAD + 2-Oxopropanal => 2 H+ + Pyruvate + NADH in the cytosol. ALDEHYDE DEHYDROGENASE (EC 1.2.1.3, 1.1.1.70), encoded by QQQ96963_1.

Genes: QQQ96963_1, QQQ97131_1, QQQ95969_1

Subsystem: phytol degradation